761_or_mb1_mdr_rdr_dp_mb2_lib_bz_fix (JorgeAEP/JorgeEspejel_MasterThesis): Folate biosynthesis
Organism: an organism or community that the file does not name
3 reactions and 3 genes.
The model file names no subsystems; reactions are grouped by the subsystem or pathway that their identifiers have in BiGG, VMH, KEGG or MetaCyc, so a group may be only a fragment of its pathway.

- 4-aminobenzoate-glutamate + H2O <-> 4-Aminobenzoate + D-Glutamate in the cytosol. DACL, encoded by CMKDEE_01414.
- 2 Amino 4 hydroxy 6 hydroxymethyl 7 8 dihydropteridine + 4-Aminobenzoate -> Dihydropteroate + H2O in the cytosol. Dihydropteroate synthase, encoded by CMKDEE_02916.
- Dihydroneopterin -> 2 Amino 4 hydroxy 6 hydroxymethyl 7 8 dihydropteridine + Glycolaldehyde in the cytosol. Dihydroneopterin aldolase, encoded by CMKDEE_04622.